One subsystem of SRR9222112.asm1 (Gibbons-Lab/2021_microbiome_course_data), a genome-scale metabolic model of an organism or community that the file does not name: 4 reactions and 4 genes.
The model file names no subsystems; reactions are grouped by the subsystem or pathway that their identifiers have in BiGG, VMH, KEGG or MetaCyc, so a group may be only a fragment of its pathway.

reaction | equation | compartment | EC | gene rule | PMID
Malic enzyme (NAD) | L-Malate + NAD+ -> CO2 + NADH + Pyruvate | cytosol | 1.1.1.38, 1.1.1.39 | k79_44_77 | -
Malic enzyme (NADP) | L-Malate + NADP+ -> CO2 + NADPH + Pyruvate | cytosol | 1.1.1.40 | k79_44_77 | -
Inorganic diphosphatase | H2O + Diphosphate -> H+ + 2 Phosphate | cytosol | 3.6.1.1 | k79_17_38 or k79_30_127 or k79_32_41 | -
Inorganic triphosphatase | H2O + Inorganic triphosphate -> H+ + Phosphate + Diphosphate | cytosol | 3.6.1.25 | k79_30_127 or k79_32_41 | -

Subsystem: Anaplerotic Reactions